A KEGG organism pathway
Organism: Streptomyces sp. BRB040 (Prokaryotes > Bacteria > Actinomycetota > Streptomyces)
Derived from the reference map by orthology, which does not show that the pathway is active here.
Only part of this genome's gene assignments is listed here.

Genes
- ABDE16_13780: DNA-directed RNA polymerase subunit alpha [K03040; EC 2.7.7.6]
- rpoB (ABDE16_15170): DNA-directed RNA polymerase subunit beta [K03043; EC 2.7.7.6]
- rpoZ (ABDE16_30395): DNA-directed RNA polymerase subunit omega [K03060; EC 2.7.7.6]

The pathway described above: RNA polymerase - Streptomyces sp. BRB040
KEGG pathway stbr03020
Class: Genetic Information Processing > Transcription
